AGORA2 Streptococcus oralis SK610: Sulfur metabolism
Organism: Streptococcus oralis SK610
5 reactions and 10 genes.

- S-Alkyl-L-cysteine S-oxide <=> 2-aminoacrylic acid + Alkyl sulfenate in the cytosol. S-Alkyl-L-cysteine S-oxide alkyl-sulfenate-lyase, encoded by HMPREF1115_RS11170.
- Acetoacetate + Coenzyme M + Nicotinamide adenine dinucleotide phosphate <=> Carbon dioxide + Nicotinamide adenine dinucleotide phosphate - reduced + 2-(2-Oxopropylthio)ethanesulfonate in the cytosol. 2-mercaptoethanesulfonate,acetoacetate:NADP+ oxidoreductase, encoded by WP_000272346.1.
- Water + S-Methyl-3-phospho-1-thio-D-glycerate <=> proton + S-Methyl-1-thio-D-glycerate + hydrogenphosphate in the cytosol. S-Methyl-3-phospho-1-thio-D-glycerate phosphohydrolase, encoded by WP_001139322.1 or HMPREF1115_RS04505.
- proton + Nicotinamide adenine dinucleotide phosphate - reduced + Oxidized thioredoxin <=> Nicotinamide adenine dinucleotide phosphate + Reduced thioredoxin in the cytosol. Thioredoxin reductase (EC 1.8.1.9), encoded by HMPREF1115_RS11555 or HMPREF1115_RS10225. MetaNetX MNXR84310.
- 2 Reduced glutathione + thiosulfate(2-) <=> Oxidized glutathione + Hydrogen sulfide + Sulfite in the cytosol. Thiosulfate thiol sulfurtransferase, encoded by WP_000639678.1 or WP_000887698.1 or WP_000863528.1 or HMPREF1115_RS05115. MetaNetX MNXR84885.